Valine, leucine and isoleucine degradation in an organism or community that the file does not name
Subsystem of Model Exported from COBRA Toolbox (emilpaulitz/PCM), a genome-scale metabolic model of an organism or community that the file does not name. It holds 6 reactions and 1 gene.

reaction | equation | compartment | EC | gene rule | PMID
R01090: L-Leucine:2-oxoglutarate aminotransferase | alpha-Ketoglutarate, 2-Oxoglutarate + L-Leucine + 0.0860859 prot_G00700 => Glutamate + 4-Methyl-2-oxopentanoate | chloroplast | 2.6.1.42 | ATSus_1_3G45640 | -
R01090_REV: L-Leucine:2-oxoglutarate aminotransferase (reversible) | Glutamate + 4-Methyl-2-oxopentanoate + 0.148806 prot_G00700 => alpha-Ketoglutarate, 2-Oxoglutarate + L-Leucine | chloroplast | 2.6.1.42 | ATSus_1_3G45640 | -
R01214: L-Valine:2-oxoglutarate aminotransferase | alpha-Ketoglutarate, 2-Oxoglutarate + L-Valine + 0.0846861 prot_G00700 => Glutamate + 3-Methyl-2-oxobutanoate | chloroplast | 2.6.1.42 | ATSus_1_3G45640 | -
R01214_REV: L-Valine:2-oxoglutarate aminotransferase (reversible) | Glutamate + 3-Methyl-2-oxobutanoate + 0.0598643 prot_G00700 => alpha-Ketoglutarate, 2-Oxoglutarate + L-Valine | chloroplast | 2.6.1.42 | ATSus_1_3G45640 | -
R02199: L-Isoleucine:2-oxoglutarate aminotransferase | alpha-Ketoglutarate, 2-Oxoglutarate + H+, proton + L-Isoleucine + 0.0598643 prot_G00700 => Glutamate + (S)-3-Methyl-2-oxopentanoic acid | chloroplast | 2.6.1.42 | ATSus_1_3G45640 | -
R02199_REV: L-Isoleucine:2-oxoglutarate aminotransferase (reversible) | Glutamate + (S)-3-Methyl-2-oxopentanoic acid + 0.0598643 prot_G00700 => alpha-Ketoglutarate, 2-Oxoglutarate + H+, proton + L-Isoleucine | chloroplast | 2.6.1.42 | ATSus_1_3G45640 | -